Lactobacillus rhamnosus strain HCT70 (Tjmoutinho/Lactobacillus): Exchange and demand reactions
Organism: Lacticaseibacillus rhamnosus
104 reactions.

Boundary reactions, extracellular, both ways: H+; L-methionine R-oxide; Pb; Glycine; L-alanylglycine; ala-L-Thr-L; ala-L-glu-L; Salicin; Cd2+; GLUM; D-Fructose; Glycerol-3-phosphate; H2O; Cu2+; D-Mannitol; Cys-Gly; GLCN; NH3; hexanesulfonate; Fe2+; Maltose; Glycerol; Gly-Met; Phosphate; L-Methionine; Choline sulfate; Zn2+; Choline; ala-L-asp-L; Sucrose; Melibiose; ethanesulfonate; Dulcose; Taurine; Gly-Phe; D-Serine; L-Serine; Xylose; D-Methionine; N-Acetyl-D-glucosamine; Butyro-betaine; Gly-Cys; Ursin; LACT; XAN; Gly-Gln; Riboflavin; Amylotriose; Sorbitol; D-Alanine; Mg; D-Mannose; Isethionate; butanesulfonate; L-Lysine; BET; Gly-Tyr; fe3; Na+; Mn2+; Co2+; ARSENOBETAINE; L-Methionine S-oxide; Hg2+; Ala-Leu; L-Cysteate; gly-asp-L; D-Glucose; MOPS; TRHL; crotonobetaine; Sulfoacetate; gly-pro-L; Maltohexaose; Gly-Leu; O2; gly-glu-L; methanesulfonate; Ala-Gln; Uracil; L-Glutamine; met-L-ala-L; gly-asn-L; K+; Ala-His; Thiamin; CELB; L-Inositol; CO2; Sulfate; L-Arginine; Cl-; Menaquinone 7; Heme; Spermidine; L-Isoleucine; PAN; Folate; Nicotinamide ribonucleotide; Ca2+; L-Tryptophan; ocdca; L-Valine.
Boundary reactions, cytosol, both ways: Biomass.